Lactobacillus crispatus strain ATCC 33820 (Tjmoutinho/Lactobacillus): Fatty acid elongation
Organism: Lactobacillus crispatus
6 reactions and 1 gene.
The model file names no subsystems; reactions are grouped by the subsystem or pathway that their identifiers have in BiGG, VMH, KEGG or MetaCyc, so a group may be only a fragment of its pathway.

1. Hexanoyl-CoA:acetyl-CoA C-acyltransferase, EC 2.3.1.16
   Acetyl-CoA + Hexanoyl-CoA <=> CoA + 3-Oxooctanoyl-CoA  (cytosol)
   Genes: 47770__SBML_DOT@SBML_DOT__peg_._1350

2. Octanoyl-CoA:acetyl-CoA C-acyltransferase, EC 2.3.1.16
   Acetyl-CoA + Octanoyl-CoA <=> CoA + 3-Oxodecanoyl-CoA  (cytosol)
   Genes: 47770__SBML_DOT@SBML_DOT__peg_._1350

3. myristoyl-CoA:acetylCoA C-myristoyltransferase, EC 2.3.1.155, 2.3.1.16
   Acetyl-CoA + Myristoyl-CoA <=> CoA + 3-Oxopalmitoyl-CoA  (cytosol)
   Genes: 47770__SBML_DOT@SBML_DOT__peg_._1350

4. Decanoyl-CoA:acetyl-CoA C-acyltransferase, EC 2.3.1.16
   Acetyl-CoA + Decanoyl-CoA <=> CoA + 3-Oxododecanoyl-CoA  (cytosol)
   Genes: 47770__SBML_DOT@SBML_DOT__peg_._1350

5. butanoyl-CoA:acetyl-CoA C-butanoyltransferase, EC 2.3.1.16, 2.3.1.9
   Acetyl-CoA + Butyryl-CoA <=> CoA + 3-Oxohexanoyl-CoA  (cytosol)
   Genes: 47770__SBML_DOT@SBML_DOT__peg_._1350 or 47770__SBML_DOT@SBML_DOT__peg_._1350

6. Lauroyl-CoA:acetyl-CoA C-acyltransferase, EC 2.3.1.16
   Acetyl-CoA + Lauroyl-CoA <=> CoA + 3-Oxotetradecanoyl-CoA  (cytosol)
   Genes: 47770__SBML_DOT@SBML_DOT__peg_._1350